Histidine metabolism in an organism or community that the file does not name
Subsystem of MegaModel for ASV00325;seqs=72251;samples=398 from 1 members (ModelSEED/MicrobiomeNotebooks), a genome-scale metabolic model of an organism or community that the file does not name. It holds 11 reactions and 9 genes.
The model file names no subsystems; reactions are grouped by the subsystem or pathway that their identifiers have in BiGG, VMH, KEGG or MetaCyc, so a group may be only a fragment of its pathway.

reaction | equation | compartment | EC | gene rule | PMID
HISTP: histidinol-phosphatase | L-Histidinol phosphate + H2O → L-Histidinol + phosphate | cytosol | 3.1.3.15 | ADH74_RS10430 | -
HISTDOX: L-histidinol:NAD+ oxidoreductase | L-Histidinol + NAD+ ⇌ L-Histidinal + H+ + NADH | cytosol | - | ADH74_RS10440 | -
HISTLOX: L-histidinal:NAD+ oxidoreductase | H2O + L-Histidinal + NAD+ → 2 H+ + L-histidine + NADH | cytosol | - | ADH74_RS10440 | -
INHINDH: iad[c] amidohydrolase | Indole-3-acetamide + H2O → indole-3-acetate + Ammonium | cytosol | 3.5.1.4 | ADH74_RS20035 | -
PRPPS: Phosphoribosylpyrophosphate Synthetase | ATP + alpha-D-Ribose 5-phosphate ⇌ AMP + H+ + 5-Phospho-alpha-D-ribose 1-diphosphate | cytosol | 2.7.6.1 | ADH74_RS16610 | -
ATPPRT: ATP phosphoribosyltransferase | ATP + 5-Phospho-alpha-D-ribose 1-diphosphate → 1-(5-Phosphoribosyl)-ATP + Diphosphate | cytosol | 2.4.2.17 | ADH74_RS10445 | -
PRATPP: phosphoribosyl-ATP pyrophosphatase | H2O + 1-(5-Phosphoribosyl)-ATP → H+ + Diphosphate + 1-(5-Phosphoribosyl)-AMP | cytosol | 3.6.1.31 | ADH74_RS00705 and ADH74_RS00705 | -
PRAMPC: phosphoribosyl-AMP cyclohydrolase | 1-(5-Phosphoribosyl)-AMP + H2O → 1-(5-Phosphoribosyl)-5-[(5-phosphoribosylamino)methylideneamino]imidazole-4-carboxamide | cytosol | 3.5.4.19 | ADH74_RS00705 and ADH74_RS00705 | -
PRMICI: 1-(5-phosphoribosyl)-5-[(5-phosphoribosylamino)methylideneamino)imidazole-4-carboxamide isomerase | 1-(5-Phosphoribosyl)-5-[(5-phosphoribosylamino)methylideneamino]imidazole-4-carboxamide ⇌ 5-[(5-phospho-1-deoxyribulos-1-ylamino)methylideneamino]-1-(5-phosphoribosyl)imidazole-4-carboxamide | cytosol | 5.3.1.16 | ADH74_RS00695 | -
IG3PS: Imidazole-glycerol-3-phosphate synthase | 5-[(5-phospho-1-deoxyribulos-1-ylamino)methylideneamino]-1-(5-phosphoribosyl)imidazole-4-carboxamide + L-glutamine → D-erythro-1-(Imidazol-4-yl)glycerol 3-phosphate + 5-Amino-1-(5-Phospho-D-ribosyl)imidazole-4-carboxamide + L-glutamate + H+ | cytosol | 2.4.2.- | ADH74_RS00690 and ADH74_RS00700 | -
IGPDH: imidazoleglycerol-phosphate dehydratase | D-erythro-1-(Imidazol-4-yl)glycerol 3-phosphate → H2O + 3-(Imidazol-4-yl)-2-oxopropyl phosphate | cytosol | 4.2.1.19 | ADH74_RS10430 | -